One subsystem of AUG15_reduced_model_CF_WT_P6_Bio143 (LewisLabUCSD/iCHO3K), a genome-scale metabolic model of an organism or community that the file does not name: 37 reactions and 27 genes.

1. N-acetyl-glucosamine golgi transport
   n-acetyl-d-glucosamine [Golgi apparatus] ⇌ n-acetyl-d-glucosamine [cytosol]
   Genes: Abcc1

2. acetate transport, Golgi apparatus
   acetate [cytosol] ⇌ acetate [Golgi apparatus]
   Genes: Slc16a13

3. ceramide transport protein
   n-acylsphingosine [cytosol] ⇌ n-acylsphingosine [Golgi apparatus]
   Genes: Cert1

4. Alkaline Ceramidase 2 (Acer2) Or Alkaline Ceramidase 3 (Acer3)
   h2o + n-acylsphingosine → r total + sphingosine  (Golgi apparatus)
   Genes: Acer2 or Acer3

5. Fatty Acid Intracellular Transport
   rtotal c [cytosol] ⇌ r total [Golgi apparatus]

6. Sphingosine Intracellular Transport
   sphingosine cytosol [cytosol] ⇌ sphingosine [Golgi apparatus]

7. ceramide transport protein
   d-glucosyl-n-acylsphingosine [cytosol] ⇌ d-glucosyl-n-acylsphingosine [Golgi apparatus]
   Genes: Cert1

8. CMP-Sia Golgi transport via CMP antiport
   cmp c9h12n3o8p [Golgi apparatus] + cmp-n-acetylneuraminate [cytosol] ⇌ cmp-n-acetylneuraminate [Golgi apparatus] + cmp c9h12n3o8p [cytosol]
   Genes: Slc35a1

9. CO2 Golgi transport
   co2 [cytosol] ⇌ co2 [Golgi apparatus]

10. blood group intracellular transport
   (gal)4 (glc)1 (glcnac)2 (lfuc)1 (cer)1 (14) [Golgi apparatus] ⇌ (gal)4 (glc)1 (glcnac)2 (lfuc)1 (cer)1 (14) [cytosol]

11. GDPFuc Golgi transport via GMP antiport
   gdp-l-fucose [cytosol] + gmp c10h12n5o8p [Golgi apparatus] ⇌ gdp-l-fucose [Golgi apparatus] + gmp c10h12n5o8p [cytosol]
   Genes: Slc35c1

12. GDP cytosol - golgi transport
   gdp c10h12n5o11p2 [cytosol] ⇌ gdp c10h12n5o11p2 [Golgi apparatus]

13. glucose transport, Golgi apparatus
   d-glucose [cytosol] ⇌ d-glucose [Golgi apparatus]
   Genes: Slc2a1 or Slc50a1

14. H2O transport, Golgi apparatus
   h2o [cytosol] ⇌ h2o [Golgi apparatus]

15. HMR_6578
   atp c10h12n5o13p3 [Golgi apparatus] ⇌ atp c10h12n5o13p3 [cytosol]
   Genes: Arcn1 or Cope or Copa or Copb1 or Copg2 or Copg1 or Copb2

16. HMR_7743
   H+ [cytosol] + gdp c10h12n5o11p2 [cytosol] ⇌ H+ [Golgi apparatus] + gdp c10h12n5o11p2 [Golgi apparatus]
   Genes: Kpna6 or Xpo7 or Xpo6

17. mannose efflux from Golgi apparatus
   d-mannose [Golgi apparatus] → d-mannose [cytosol]

18. 3'-Phosphoadenylyl sufate Golgi transport
   3'-phosphoadenosine 5'-phosphosulfate; (2r,3s,4r,5r)-5-(6-amino-9h-purin-9-yl)-4-hydroxy-2-({[(sulfonatooxy)phosphinato]oxy}methyl)oxolan-3-yl phosphate [cytosol] ⇌ 3'-phosphoadenosine 5'-phosphosulfate; (2r,3s,4r,5r)-5-(6-amino-9h-purin-9-yl)-4-hydroxy-2-({[(sulfonatooxy)phosphinato]oxy}methyl)oxolan-3-yl phosphate [Golgi apparatus]
   Genes: Slc35b2

19. adenosine 3',5'-bisphosphate Golgi transport
   adenosine 3',5'-bismonophosphate [Golgi apparatus] → adenosine 3',5'-bismonophosphate [cytosol]

20. phosphate transport, Golgi apparatus
   phosphate [Golgi apparatus] → phosphate [cytosol]

21. SameRxns108
   1-phosphatidyl-1d-myo-inositol(1-) [Golgi apparatus] ⇌ 1-phosphatidyl-1d-myo-inositol(1-) [cytosol]

22. SameRxns109
   phosphatidylinositol 4,5-bisphosphate [Golgi apparatus] ⇌ phosphatidylinositol 4,5-bisphosphate [cytosol]

23. SameRxns148
   trihexosyl ceramide [cytosol] ⇌ trihexosyl ceramide [Golgi apparatus]

24. SameRxns165
   atp c10h12n5o13p3 [Golgi apparatus] ⇌ atp c10h12n5o13p3 [extracellular space]

25. Ser/Thr transport (from golgi to lysosome)
   protein-linked serine or threonine residue (o-glycosylation site) [Golgi apparatus] ⇌ protein-linked serine or threonine residue (o-glycosylation site) [lysosome]

26. Xyl-L-Ser (protein) transport from endoplasmic reticulum to Golgi apparatus
   xyl-l-ser (protein) [endoplasmic reticulum] → xyl-l-ser (protein) [Golgi apparatus]

27. Phytoceramide Transport, Golgi Apparatus
   phytoceramide [cytosol] → phytoceramide [Golgi apparatus]
   Genes: Cert1

28. Phytosphingosine Transport, from Golgi to Cytosol (Flippase?)
   phytosphingosine [Golgi apparatus] → phytosphingosine [cytosol]

29. Sphinganine Intracellular Transport
   sphinganine c18h40no2 [cytosol] ⇌ sphinganine [Golgi apparatus]

30. Dihydroceramide Transport, Golgi Apparatus
   dihydroceramide [cytosol] → dihydroceramide [Golgi apparatus]

31. cholesterol efflux (ATP depedent), golgi
   atp c10h12n5o13p3 [cytosol] + h2o [cytosol] + chsterol c [Golgi apparatus] → H+ [cytosol] + phosphate [cytosol] + adp c10h12n5o10p2 [cytosol] + chsterol c [cytosol]
   Genes: Abca1

32. HMR 1916
   chsterol c [cytosol] ⇌ chsterol c [Golgi apparatus]
   Genes: Npc1 or Npc2

33. UDP-Gal Golgi transport via CMP antiport
   udpgalactose [cytosol] + ump c9h11n2o9p [Golgi apparatus] ⇌ ump c9h11n2o9p [cytosol] + udpgalactose [Golgi apparatus]
   Genes: Slc35a2

34. UDPGlcA Golgi transport via UMP antiport
   ump c9h11n2o9p [cytosol] + udp-d-glucuronate [Golgi apparatus] ⇌ udp-d-glucuronate [cytosol] + ump c9h11n2o9p [Golgi apparatus]

35. UDP-Xyl Golgi transport via CMP antiport
   udp-d-xylose [cytosol] + ump c9h11n2o9p [Golgi apparatus] ⇌ ump c9h11n2o9p [cytosol] + udp-d-xylose [Golgi apparatus]
   Genes: Slc35b4

36. UDP-GalNAc Golgi transport via CMP antiport
   udp-n-acetyl-d-galactosamine [cytosol] + ump c9h11n2o9p [Golgi apparatus] ⇌ ump c9h11n2o9p [cytosol] + udp-n-acetyl-d-galactosamine [Golgi apparatus]
   Genes: Slc35a2

37. UDP-GlcNAc Golgi transport via CMP antiport
   udp-n-acetyl-d-glucosamine [cytosol] + ump c9h11n2o9p [Golgi apparatus] ⇌ ump c9h11n2o9p [cytosol] + udp-n-acetyl-d-glucosamine [Golgi apparatus]
   Genes: Slc35a3 or Slc35b4 or Slc35d2

Subsystem: TRANSPORT, GOLGI APPARATUS